Lactobacillus parabuchneri strain FAM21809 (Tjmoutinho/Lactobacillus): Streptomycin biosynthesis
Organism: Lentilactobacillus parabuchneri
4 reactions and 5 genes.
The model file names no subsystems; reactions are grouped by the subsystem or pathway that their identifiers have in BiGG, VMH, KEGG or MetaCyc, so a group may be only a fragment of its pathway.

1. dTDPglucose 4,6-hydro-lyase, EC 4.2.1.46
   dTDPglucose → H2O + dTDP-4-oxo-6-deoxy-D-glucose  (cytosol)
   Genes: 152331_._26_._peg_._304

2. 1D-myo-Inositol 3-phosphate phosphohydrolase, EC 3.1.3.25
   H2O + Inositol 3-phosphate → Phosphate + L-Inositol  (cytosol)
   Genes: 152331_._26_._peg_._218

3. ATP:streptomycin 6-phosphotransferase, EC 2.7.1.72
   ATP + Streptomycin ⇌ ADP + Streptomycin 6-phosphate  (cytosol)
   Genes: 152331_._26_._peg_._1651 or 152331_._26_._peg_._2058

4. ATP:D-glucose 6-phosphotransferase, EC 2.7.1.1, 2.7.1.2
   ATP + D-Glucose ⇌ ADP + H+ + D-glucose-6-phosphate  (cytosol)
   Genes: 152331_._26_._peg_._2228

Genes: 152331_._26_._peg_._304, 152331_._26_._peg_._218, 152331_._26_._peg_._1651, 152331_._26_._peg_._2058, 152331_._26_._peg_._2228